SRR9205697.asm1 (Gibbons-Lab/2021_microbiome_course_data): Pyrimidine catabolism
Organism: an organism or community that the file does not name
4 reactions and 2 genes.
The model file names no subsystems; reactions are grouped by the subsystem or pathway that their identifiers have in BiGG, VMH, KEGG or MetaCyc, so a group may be only a fragment of its pathway.

reaction | equation | compartment | EC | gene rule | PMID
Dihydropyrimidinase (dihydrothymine) | 5,6-Dihydrothymine + H2O -> 3-Ureidoisobutyrate + H+ | cytosol | 3.5.2.2 | k141_6_181 | -
Beta-ureidopropionase (D-3-amino-isobutanoate forming) | 3-Ureidoisobutyrate + H2O + 2 H+ -> D-3-Amino-isobutanoate + CO2 + Ammonium | cytosol | - | - | -
Dihydrouracil dehydrogenase (NADP) | 5,6-dihydrouracil + Nicotinamide adenine dinucleotide phosphate <-> H+ + Nicotinamide adenine dinucleotide phosphate - reduced + Uracil | cytosol | 1.3.1.2 | k141_6_185 | -
Dihydrothymin dehydrogenase (NADP) | 5,6-Dihydrothymine + Nicotinamide adenine dinucleotide phosphate <-> H+ + Nicotinamide adenine dinucleotide phosphate - reduced + Thymine | cytosol | 1.3.1.2 | k141_6_185 | -